Alanine and aspartate metabolism in Escherichia coli 99 1762
Subsystem of AGORA2 Escherichia coli 99 1762, a genome-scale metabolic model of Escherichia coli 99 1762, version 2.01. It holds 14 reactions and 19 genes.

reaction | equation | compartment | EC | gene rule | PMID
ALAR: Alanine Racemase | L-alanine <=> D-alanine | cytosol | 5.1.1.1 | 1005435.3.1807.peg or 1005435.3.5040.peg | -
ALAALA: D-alanine--D-alanine ligase (EC 6.3.2.4) | 2 D-alanine + ATP => ADP + D-Alanyl-D-alanine + proton + hydrogenphosphate | cytosol | 6.3.2.4 | - | -
DAAD: D-Amino acid dehydrogenase | D-alanine + Flavin adenine dinucleotide oxidized + Water => Flavin adenine dinucleotide reduced + Ammonium + Pyruvate | cytosol | 1.4.99.1 | BC32_RS16000 or WP_001266908.1 | -
NACASPAH: N-Acetyl-L-Aspartate Amidohydrolase | N-acetyl-L-aspartate(2-) + Water => Acetate + L-aspartate | cytosol | 3.5.1.15 | BC32_RS13080 | -
ARGSS: Argininosuccinate Synthase | L-aspartate + ATP + L-citrulline => AMP + N(omega)-(L-Arginino)succinate + proton + Diphosphate | cytosol | 6.3.4.5 | 1005435.3.4135_23.peg | -
ARGSL: Argininosuccinate Lyase | N(omega)-(L-Arginino)succinate <=> L-arginine + Fumarate | cytosol | 4.3.2.1 | 1005435.3.1762_25.peg or 1005435.3.5296_26.peg | -
ASNS1: Asparagine Synthase (Glutamine-Hydrolysing) | L-aspartate + ATP + L-glutamine + Water => AMP + L-asparagine + L-glutamate + proton + Diphosphate | cytosol | 6.3.5.4 | 1005435.3.995_11.peg | -
ASPNH4L: L Aspartate ammonia ligase ADP forming | L-aspartate + ATP + Ammonium <=> ADP + L-asparagine + proton + hydrogenphosphate | cytosol | - | BC32_RS06215 | -
HAGAT: L-Asparagine:hydroxylamine gamma-aspartyltransferase | L-asparagine + proton + Hydroxylamine <=> L-Aspartylhydroxamate + Ammonium | cytosol | - | WP_000785835.1 | -
r0127: L-Asparagine Amidohydrolase / Cyanoamino Acid Metabolism / Nitrogen Metabolism Ec:3.5.1.1 Ec:3.5.1.38 | L-asparagine + Water => L-aspartate + Ammonium | cytosol | 3.5.1.38 | 1005435.3.2440_16.peg or 1005435.3.3910_15.peg | -
ASNS2: asparagine synthetase | L-aspartate + ATP + Ammonium => AMP + L-asparagine + proton + Diphosphate | cytosol | 6.3.1.1 | 1005435.3.4690.peg | -
ASPT: L-aspartase | L-aspartate => Fumarate + Ammonium | cytosol | 4.3.1.1 | WP_000069437.1 or BC32_RS00780 | -
ASPTA: Aspartate Transaminase | 2-Oxoglutarate + L-aspartate <=> L-glutamate + Oxaloacetate | cytosol | 2.6.1.1 | 1005435.3.1302.peg | -
THAAL: threo-3-hydroxy-L-aspartate ammonia-lyase | threo-3-Hydroxy-L-aspartate <=> Ammonium + Oxaloacetate | cytosol | - | BC32_RS19395 or WP_000695037.1 | -

Genes: 1005435.3.1807.peg, 1005435.3.5040.peg, 1005435.3.1762_25.peg, 1005435.3.5296_26.peg, 1005435.3.4135_23.peg, 1005435.3.995_11.peg, 1005435.3.4690.peg, BC32_RS06215, WP_000069437.1, BC32_RS00780, 1005435.3.1302.peg, BC32_RS16000, WP_001266908.1, WP_000785835.1, BC32_RS13080, BC32_RS19395, WP_000695037.1, 1005435.3.2440_16.peg, 1005435.3.3910_15.peg